One subsystem of AGORA 1.03 Campylobacter jejuni jejuni 81-176, a genome-scale metabolic model of Campylobacter jejuni jejuni 81-176: 11 reactions and 14 genes.

reaction | equation | compartment | EC | gene rule | PMID
adenylsuccinate lyase | N6-(1,2-Dicarboxyethyl)-AMP ⇌ AMP + Fumarate | cytosol | 4.3.2.2 | 354242.17.peg.1442 or 6666666.58933.peg.75 | -
adenylosuccinate lyase | (S)-2-[5-Amino-1-(5-phospho-D-ribosyl)imidazole-4-carboxamido]succinate ⇌ 5-Amino-1-(5-Phospho-D-ribosyl)imidazole-4-carboxamide + Fumarate | cytosol | 4.3.2.2 | 354242.17.peg.1442 or 6666666.58933.peg.75 | -
Phosphoribosylaminoimidazolecarboxamide Formyltransferase | 10-Formyltetrahydrofolate + 5-Amino-1-(5-Phospho-D-ribosyl)imidazole-4-carboxamide ⇌ 5-Formamido-1-(5-phospho-D-ribosyl)imidazole-4-carboxamide + 5,6,7,8-Tetrahydrofolate | cytosol | 2.1.2.3 | 6666666.58933.peg.969 | -
IMP Cyclohydrolase | H2O + IMP ⇌ 5-Formamido-1-(5-phospho-D-ribosyl)imidazole-4-carboxamide | cytosol | 2.1.2.3, 3.5.4.10 | 6666666.58933.peg.969 | -
Glutamine Phosphoribosyldiphosphate Amidotransferase | L-glutamine + H2O + 5-Phospho-alpha-D-ribose 1-diphosphate → L-glutamate(1-) + Diphosphate + 5-Phospho-beta-D-ribosylamine | cytosol | 2.4.2.14 | 354242.17.peg.214 and 354242.17.peg.215 | -
phosphoribosylglycinamide synthetase | ATP + Glycine + 5-Phospho-beta-D-ribosylamine → ADP + N1-(5-Phospho-D-ribosyl)glycinamide + H+ + phosphate | cytosol | - | 6666666.58933.peg.1261 | -
phosphoribosylglycinamide formyltransferase, irreversible | 10-Formyltetrahydrofolate + N1-(5-Phospho-D-ribosyl)glycinamide → N2-Formyl-N1-(5-phospho-D-ribosyl)glycinamide + H+ + 5,6,7,8-Tetrahydrofolate | cytosol | - | 6666666.58933.peg.238 | -
Phosphoribosylformylglycinamidine Synthase | ATP + N2-Formyl-N1-(5-phospho-D-ribosyl)glycinamide + L-glutamine + H2O → ADP + 2-(Formamido)-N1-(5-phospho-D-ribosyl)acetamidine + L-glutamate(1-) + H+ + phosphate | cytosol | 6.3.5.3 | (6666666.58933.peg.549 and 6666666.58933.peg.550) or 6666666.58933.peg.971 | -
phosphoribosylaminoimidazole synthase | ATP + 2-(Formamido)-N1-(5-phospho-D-ribosyl)acetamidine → ADP + 5-amino-1-(5-phospho-D-ribosyl)imidazole + 2 H+ + phosphate | cytosol | 6.3.3.1 | 6666666.58933.peg.1504 | -
Phosphoribosylaminoimidazole carboxylase | 5-amino-1-(5-phospho-D-ribosyl)imidazole + ATP + Bicarbonate → 5-amino-1-(5-phospho-D-ribosyl)imidazole-4-carboxylate + ADP + H+ + phosphate | cytosol | - | 354242.17.peg.727 | -
phosphoribosylaminoimidazolesuccinocarboxamide synthase | 5-amino-1-(5-phospho-D-ribosyl)imidazole-4-carboxylate + L-aspartate(1-) + ATP → (S)-2-[5-Amino-1-(5-phospho-D-ribosyl)imidazole-4-carboxamido]succinate + ADP + H+ + phosphate | cytosol | 6.3.2.6 | 354242.17.peg.529 or 354242.17.peg.530 | -

Genes: 354242.17.peg.1442, 6666666.58933.peg.75, 6666666.58933.peg.969, 354242.17.peg.727, 6666666.58933.peg.238, 354242.17.peg.214, 354242.17.peg.215, 6666666.58933.peg.1261, 6666666.58933.peg.1504, 354242.17.peg.529, 354242.17.peg.530, 6666666.58933.peg.549, 6666666.58933.peg.550, 6666666.58933.peg.971

Subsystem: Purine synthesis